One subsystem of Alcanivorax-pacificus (paromita98/RECONSTRUCTION-OF-GENOME-SCALE-METABOLIC-MODEL), a genome-scale metabolic model of Isoalcanivorax pacificus: 8 reactions and 1 gene.

reaction | equation | compartment | EC | gene rule | PMID
ATP:glycerol 3-phosphotransferase | ATP + Glycerol => H+ + ADP + Glycerol-3-phosphate | cytosol | 2.7.1.30 | NZ_CP004387_1_1324303_1325769 | -
glycerol-3-phosphate dehydrogenase (menaquinone 7) | Glycerol-3-phosphate + Menaquinone 7 => Glycerone-phosphate + mql7 | cytosol | 1.1.5.3 | - | -
sn-glycerol 3-phosphate:ubiquinone-8 oxidoreductase | Glycerol-3-phosphate + Ubiquinone-8 => Glycerone-phosphate + Ubiquinol-8 | cytosol | 1.1.5.3 | - | -
glycerol-3-phosphate dehydrogenase (menaquinone-8) | Glycerol-3-phosphate + Menaquinone 8 => Glycerone-phosphate + Menaquinol 8 | cytosol | 1.1.5.3 | - | -
anaerobic glycerol-3-phosphate dehydrogenase | Glycerol-3-phosphate + 2-Demethylmenaquinone 8 => Glycerone-phosphate + 2-Demethylmenaquinol 8 | cytosol | 1.1.5.3 | - | -
glycerol-3-phosphate dehydrogenase (methylmenaquinone 7) | Glycerol-3-phosphate + methylmenaquinone 7 => Glycerone-phosphate + methymenaquinol 7 | cytosol | 1.1.5.3 | - | -
sn-glycerol 3-phosphate:ubiquinone oxidoreductase | Glycerol-3-phosphate + Q => Glycerone-phosphate + QH2 | cytosol | 1.1.5.3 | - | -
sn-glycerol 3-phosphate:quinone oxidoreductase | Glycerol-3-phosphate + Chinone => Glycerone-phosphate + Quinol | cytosol | 1.1.5.3 | - | -

Subsystem: glycerol degradation I